Fatty acid synthesis in an organism or community that the file does not name
Subsystem of SRR9206317.asm1 (Gibbons-Lab/2021_microbiome_course_data), a genome-scale metabolic model of an organism or community that the file does not name. It holds 4 reactions and 6 genes.
The model file names no subsystems; reactions are grouped by the subsystem or pathway that their identifiers have in BiGG, VMH, KEGG or MetaCyc, so a group may be only a fragment of its pathway.

1. Fatty acid biosynthesis (n-C14:1)
   Dodecanoyl-ACP (n-C12:0ACP) + 2 H+ + Malonyl-[acyl-carrier protein] + Nicotinamide adenine dinucleotide phosphate - reduced => Acyl carrier protein + CO2 + H2O + Nicotinamide adenine dinucleotide phosphate + Cis-tetradec-7-enoyl-[acyl-carrier protein] (n-C14:1)  (cytosol)
   Genes: (k141_17_20 and k141_25_8 and k141_60_130) or (k141_17_20 and k141_25_8 and k141_43_57 and k141_60_130)

2. B-ketoacyl synthetase (octadecanoate), EC 2.3.1.41
   Acetyl-CoA + 23 H+ + 8 Malonyl CoA + 16 Nicotinamide adenine dinucleotide phosphate - reduced => 8 CO2 + 9 Coenzyme A + 7 H2O + 16 Nicotinamide adenine dinucleotide phosphate + Octadecanoate (n-C18:0)  (cytosol)
   Genes: (k141_25_8 and k141_33_72 and k141_43_57 and k141_60_130) or (k141_25_8 and k141_33_72 and k141_38_401 and k141_43_57 and k141_60_130)

3. B-ketoacyl synthetase (n-C18:1)
   Acetyl-CoA + 22 H+ + 8 Malonyl CoA + 15 Nicotinamide adenine dinucleotide phosphate - reduced => 8 CO2 + 9 Coenzyme A + 7 H2O + 15 Nicotinamide adenine dinucleotide phosphate + Octadecenoate (n-C18:1)  (cytosol)
   Genes: (k141_25_8 and k141_33_72 and k141_43_57 and k141_60_130) or (k141_25_8 and k141_33_72 and k141_38_401 and k141_43_57 and k141_60_130)

4. B-ketoacyl synthetase (n-C16:1)
   Acetyl-CoA + 19 H+ + 7 Malonyl CoA + 13 Nicotinamide adenine dinucleotide phosphate - reduced => 7 CO2 + 8 Coenzyme A + 6 H2O + Hexadecenoate (n-C16:1) + 13 Nicotinamide adenine dinucleotide phosphate  (cytosol)
   Genes: (k141_25_8 and k141_33_72 and k141_43_57 and k141_60_130) or (k141_25_8 and k141_33_72 and k141_38_401 and k141_43_57 and k141_60_130)